# Cardiolipin Biosynthesis CL(14:0/16:0/i-17:0/i-18:0) (SMP0200044)

Organism: Homo sapiens
Category: Metabolite Pathway / Metabolic

## Summary
Cardiolipin (CL) is an important component of the inner mitochondrial membrane where it constitutes about 20% of the total lipid composition. It is essential for the optimal function of numerous enzymes that are involved in mitochondrial energy metabolism (Wikipedia). Cardiolipin biosynthesis occurs mainly in the mitochondria, but there also exists an alternative synthesis route for CDP-diacylglycerol that takes place in the endoplasmic reticulum. This second route may supplement this pathway. All membrane-localized enzymes are coloured dark green in the image. First, dihydroxyacetone phosphate (or glycerone phosphate) from glycolysis is used by the cytosolic enzyme glycerol-3-phosphate dehydrogenase [NAD(+)] to synthesize sn-glycerol 3-phosphate. Second, the mitochondrial outer membrane enzyme glycerol-3-phosphate acyltransferase esterifies an acyl-group to the sn-1 position of sn-glycerol 3-phosphate to form 1-acyl-sn-glycerol 3-phosphate (lysophosphatidic acid or LPA). Third, the enzyme 1-acyl-sn-glycerol-3-phosphate acyltransferase converts LPA into phosphatidic acid (PA or 1,2-diacyl-sn-glycerol 3-phosphate) by esterifying an acyl-group to the sn-2 position of the glycerol backbone. PA is then transferred to the inner mitochondrial membrane to continue cardiolipin synthesis. Fourth, magnesium-dependent phosphatidate cytidylyltransferase catalyzes the conversion of PA into CDP-diacylglycerol. Fifth, CDP-diacylglycerol--glycerol-3-phosphate 3-phosphatidyltransferase synthesizes phosphatidylglycerophosphate (PGP). Sixth, phosphatidylglycerophosphatase and protein-tyrosine phosphatase dephosphorylates PGP to form phosphatidylglycerol (PG). Last, cardiolipin synthase catalyzes the synthesis of cardiolipin by transferring a phosphatidyl group from a second CDP-diacylglycerol to PG. It requires a divalent metal cation cofactor.

## Proteins
Glycerol-3-phosphate dehydrogenase [NAD(+)], cytoplasmic (GPD1, P21695); 1-Acyl-sn-glycerol-3-phosphate acyltransferase epsilon (AGPAT5, Q9NUQ2); Phosphatidate cytidylyltransferase 2 (CDS2, O95674); CDP-diacylglycerol--glycerol-3-phosphate 3-phosphatidyltransferase, mitochondrial (PGS1, Q32NB8); Phosphatidylglycerophosphatase and protein-tyrosine phosphatase 1 (PTPMT1, Q8WUK0); Cardiolipin synthase (CRLS1, Q9UJA2); Glycerol-3-phosphate acyltransferase

## Genes in the diagram
GPAM

## Metabolites
CDP-DG(14:0/16:0); CDP-DG(i-17:0/i-18:0); Coenzyme A; Cytidine monophosphate; Cytidine triphosphate; Dihydroxyacetone phosphate; Glycerol 3-phosphate; Hydrogen Ion; LysoPA(14:0/0:0); NAD; NADH; PA(14:0/16:0); PG(16:0/16:0); PGP(14:0/16:0); Phosphate; Pyrophosphate; Tetradecanoyl-CoA ; Water

## Reactions among these elements
1. Dihydroxyacetone phosphate + NADH => Glycerol 3-phosphate + NAD; catalyst: Glycerol-3-phosphate dehydrogenase [NAD(+)], cytoplasmic (GPD1)
2. CDP-DG(14:0/16:0) + Glycerol 3-phosphate => PGP(14:0/16:0) + Cytidine monophosphate; catalyst: CDP-diacylglycerol--glycerol-3-phosphate 3-phosphatidyltransferase, mitochondrial
3. Tetradecanoyl-CoA  + Glycerol 3-phosphate => Coenzyme A + LysoPA(14:0/0:0); catalyst: Glycerol-3-phosphate acyltransferase (GPAM), glycerol-3-phosphate acyltransferase

## References
PMID 16678169, PMID 21173190, PMID 22409430, PMID 16460752, PMID 24549054, PMID 7772607, PMID 14702039, PMID 17974005